CL_bin_17_pep (JianfengLiu1/Biohydrogen_GEMs_iMeta): Aromatic Compound degradation
Organism: an organism or community that the file does not name
5 reactions.
The model file names no subsystems; reactions are grouped by the subsystem or pathway that their identifiers have in BiGG, VMH, KEGG or MetaCyc, so a group may be only a fragment of its pathway.

reaction | equation | compartment | EC | gene rule | PMID
Benzoate CoA ligase | ATP + Benzoate + CoA + 4 H+ -> AMP + Benzoyl-CoA + Diphosphate | cytosol | 6.2.1.25 | - | -
Benzoylsuccinyl-CoA thiolase | CoA + 4 H+ + O-Succinylbenzoyl-CoA <-> Benzoyl-CoA + Succinyl-CoA | cytosol | - | - | -
Succinyl:4-hydroxybenzoate CoA transferase | 4-Hydroxybenzoate + Succinyl-CoA <-> 4 hydroxybenoyl CoA + Succinate | cytosol | - | - | -
4-hydroxybenzoylCoA reducatse | 4 hydroxybenoyl CoA + Ferredoxin (reduced form 4:2) + 6 H+ -> Ferredoxin (oxidized form 4:2) + Benzoyl-CoA + H2O | cytosol | - | - | -
4-hydroxybenzaldehyde dehydrogenase | 4-Hydroxybenzaldehyde + H2O + NAD+ -> 4-Hydroxybenzoate + 2 H+ + NADH | cytosol | 1.2.1.28, 1.2.1.64 | - | -